Pentose phosphate pathway in Rhizorhabdus wittichii RW1
Subsystem of KBase model GCF_000016765.1, a genome-scale metabolic model of Rhizorhabdus wittichii RW1. It holds 11 reactions and 15 genes.
The model file names no subsystems; reactions are grouped by the subsystem or pathway that their identifiers have in BiGG, VMH, KEGG or MetaCyc, so a group may be only a fragment of its pathway.

1. ATP:2-dehydro-3-deoxy-D-gluconate 6-phosphotransferase, EC 2.7.1.178, 2.7.1.45
   ATP + 2-keto-3-deoxygluconate <-> ADP + H+ + 2-Keto-3-deoxy-6-phosphogluconate  (cytosol)
   Genes: SWIT_RS08585 and SWIT_RS09545

2. 2-dehydro-3-deoxy-D-gluconate-6-phosphate D-glyceraldehyde-3-phosphate-lyase, EC 4.1.2.-, 4.1.2.14
   2-Keto-3-deoxy-6-phosphogluconate <-> Pyruvate + Glyceraldehyde3-phosphate  (cytosol)
   Genes: SWIT_RS09510 and SWIT_RS08220

3. sedoheptulose-7-phosphate:D-glyceraldehyde-3-phosphate glyceronetransferase, EC 2.2.1.2
   Glyceraldehyde3-phosphate + Sedoheptulose7-phosphate <-> D-fructose-6-phosphate + D-Erythrose4-phosphate  (cytosol)
   Genes: SWIT_RS01095

4. Sedoheptulose-7-phosphate:D-glyceraldehyde-3-phosphate glycolaldehyde transferase, EC 2.2.1.1
   Glyceraldehyde3-phosphate + Sedoheptulose7-phosphate <-> ribose-5-phosphate + D-Xylulose5-phosphate  (cytosol)
   Genes: SWIT_RS13215

5. D-ribose-5-phosphate aldose-ketose-isomerase, EC 5.3.1.6
   ribose-5-phosphate <-> D-Ribulose5-phosphate  (cytosol)
   Genes: SWIT_RS05760

6. D-Ribulose-5-phosphate 3-epimerase, EC 5.1.3.1
   D-Ribulose5-phosphate <-> D-Xylulose5-phosphate  (cytosol)
   Genes: SWIT_RS09810

7. ATP:D-ribose-5-phosphate diphosphotransferase, EC 2.7.6.1
   ATP + ribose-5-phosphate <-> AMP + H+ + PRPP  (cytosol)
   Genes: SWIT_RS12350

8. beta-D-Glucose-6-phosphate:NADP+ 1-oxoreductase, EC 1.1.1.49
   NADP + beta-D-Glucose 6-phosphate <-> NADPH + H+ + 6-phospho-D-glucono-1-5-lactone  (cytosol)
   Genes: SWIT_RS14610 and SWIT_RS08205

9. 6-Phospho-D-glucono-1,5-lactone lactonohydrolase, EC 3.1.1.31
   H2O + 6-phospho-D-glucono-1-5-lactone -> H+ + 6-Phospho-D-gluconate  (cytosol)
   Genes: SWIT_RS14615

10. 6-Phospho-D-gluconate hydro-lyase(2-dehydro-3-deoxy-6-phospho-D-gluconate-forming), EC 4.2.1.12
   6-Phospho-D-gluconate -> H2O + 2-Keto-3-deoxy-6-phosphogluconate  (cytosol)
   Genes: SWIT_RS08210 and SWIT_RS08725

11. D-Glucono-1,5-lactone lactonohydrolase, EC 3.1.1.17
   H2O + Gluconolactone -> H+ + GLCN  (cytosol)
   Genes: SWIT_RS21370

Genes: SWIT_RS09510, SWIT_RS08220, SWIT_RS05760, SWIT_RS08210, SWIT_RS08725, SWIT_RS08585, SWIT_RS09545, SWIT_RS09810, SWIT_RS14615, SWIT_RS01095, SWIT_RS12350, SWIT_RS13215, SWIT_RS14610, SWIT_RS08205, SWIT_RS21370